CoA synthesis in Prevotella bryantii C21a
Subsystem of AGORA 1.03 Prevotella bryantii C21a, a genome-scale metabolic model of Prevotella bryantii C21a. It holds 11 reactions and 9 genes.

1. acyl-carrier protein synthase (ACPS1), EC 2.7.8.7
   apoprotein + CoA → acyl carrier protein + H+ + adenosine 3,5-bismonophosphate(4-)  (cytosol)
   Genes: g.208709.CDS.578

2. 2 dehydropantoate formaldehyde lyase 3 methyl 2 oxobutanoate forming (2DHPL)
   2-Dehydropantoate ⇌ 3-methyl-2-oxobutanoate + formaldehyde  (cytosol)
   Genes: g.208709.CDS.1013

3. 3-methyl-2-oxobutanoate hydroxymethyltransferase (MOHMT), EC 2.1.2.11
   3-methyl-2-oxobutanoate + H2O + 5,10-Methylenetetrahydrofolate → 2-Dehydropantoate + 5,6,7,8-Tetrahydrofolate  (cytosol)
   Genes: g.208709.CDS.832 or g.208709.CDS.1013

4. 2 dehydropantoate 2 reductase (DPRr)
   2-Dehydropantoate + H+ + NADPH ⇌ NADP+ + (R)-Pantoate  (cytosol)
   Genes: g.208709.CDS.315

5. pantothenate synthase (PANTS), EC 6.3.2.1
   beta-alanine + ATP + (R)-Pantoate → AMP + H+ + (R)-Pantothenate + Diphosphate  (cytosol)
   Genes: g.208709.CDS.2148

6. Pantothenate Kinase (PNTK), EC 2.7.1.33
   ATP + (R)-Pantothenate → D-4-Phosphopantothenate + ADP + H+  (cytosol)
   Genes: g.208709.CDS.237

7. Phosphopantothenate-Cysteine Ligase (PPNCL3), EC 6.3.2, 6.3.2.5
   D-4-Phosphopantothenate + ATP + L-cysteine → N-((R)-4-Phosphopantothenoyl)-L-cysteine + AMP + H+ + Diphosphate  (cytosol)
   Genes: g.208709.CDS.576

8. Phosphopantothenoylcysteine Decarboxylase (PPCDC), EC 4.1.1.36
   N-((R)-4-Phosphopantothenoyl)-L-cysteine + H+ → CO2 + Pantetheine 4-phosphate  (cytosol)
   Genes: g.208709.CDS.576 and g.208709.CDS.576

9. Phosphopantetheine Adenylyltransferase (Ec 2.7.7.3) (PTPAT)
   ATP + H+ + Pantetheine 4-phosphate → Dephospho-CoA + Diphosphate  (cytosol)
   Genes: g.208709.CDS.1979

10. Dephospho Coenzyme A Kinase (DPCOAK), EC 2.7.1.24
   ATP + Dephospho-CoA → ADP + CoA + H+  (cytosol)
   Genes: g.208709.CDS.55

11. (R)-4-Phosphopantothenate:L-Cysteine Ligase Ec:6.3.2.5 (r0671)
   D-4-Phosphopantothenate + CTP + L-cysteine → N-((R)-4-Phosphopantothenoyl)-L-cysteine + CMP + H+ + Diphosphate  (cytosol)
   Genes: g.208709.CDS.576

Genes: g.208709.CDS.1013, g.208709.CDS.578, g.208709.CDS.55, g.208709.CDS.315, g.208709.CDS.832, g.208709.CDS.2148, g.208709.CDS.237, g.208709.CDS.576, g.208709.CDS.1979